Lipids in an organism or community that the file does not name
Subsystem of P3_C2 (Mvgnu/glyclact), a genome-scale metabolic model of an organism or community that the file does not name. It holds 7 reactions and 7 genes.
The model file names no subsystems; reactions are grouped by the subsystem or pathway that their identifiers have in BiGG, VMH, KEGG or MetaCyc, so a group may be only a fragment of its pathway.

- 2 2-Methylbutanoyl-CoA + O2 -> 2 Trans-2-Methylbut-2-enoyl-CoA + 2 H2O in the cytosol. Acyl CoA dehydrogenase  2 methylbutnoyl CoA (EC 1.3.99.2), encoded by JDLLKACB_00265. MetaNetX MNXR95309.
- NAD+ + Palmitoyl-CoA (n-C16:0CoA) <-> H+ + Trans-Hexadec-2-enoyl-CoA + NADH in the cytosol. Acyl-CoA dehydrogenase (hexadecanoyl-CoA), no gene assigned. Rhea 46072, 46073; MetaNetX MNXR95316.
- 2-Methylprop-2-enoyl-CoA + H2O + H+ <-> S 3 Hydroxyisobutyryl CoA C25H38N7O18P3S in the cytosol. Enoyl CoA hydratase  bacterial (EC 4.2.1.17), encoded by JDLLKACB_02538 or JDLLKACB_02556. Rhea 31175, 31176; KEGG R04224; MetaNetX MNXR138263.
- Acetoacetyl-CoA + H+ + NADH <-> S 3 Hydroxybutyryl CoA + NAD+ in the cytosol. 3 hydroxyacyl CoA dehydrogenase  acetoacetyl CoA (EC 1.1.1.35), encoded by JDLLKACB_02555. Rhea 30799, 30800; KEGG R01975; MetaNetX MNXR100541.
- S 3 Hydroxybutyryl CoA <-> Crotonoyl-CoA + H2O in the cytosol. 3 hydroxyacyl CoA dehydratase  3 hydroxybutanoyl CoA (EC 4.2.1.150, 4.2.1.17, 4.2.1.55), encoded by JDLLKACB_02538 or JDLLKACB_02556. Rhea 26558, 26559; KEGG R03026; MetaNetX MNXR97883.
- 3-Hydroxy-2-methylpropanoate + NAD+ -> H+ + S Methylmalonate semialdehyde + NADH in the cytosol. 3 hydroxyacyl CoA dehydrogenase, no gene assigned. MetaNetX MNXR100553.
- Acetyl-CoA + 17 H+ + 6 Malonyl CoA + 12 NADPH -> 6 CO2 + 7 CoA + 5 H2O + 12 NADP+ + Tetradecanoate (n-C14:0) in the cytosol. B-ketoacyl synthetase (n-C14:0) (EC 2.3.1.41), encoded by (JDLLKACB_01340 and JDLLKACB_03026) or (JDLLKACB_01340 and JDLLKACB_01535 and JDLLKACB_03026). MetaNetX MNXR100917.

Genes: JDLLKACB_00265, JDLLKACB_02538, JDLLKACB_02556, JDLLKACB_02555, JDLLKACB_01340, JDLLKACB_03026, JDLLKACB_01535